Pathway: Ribosome - Granulibacter bethesdensis CGDNIH4
KEGG pathway gbs03010
Organism: Granulibacter bethesdensis CGDNIH4 (Prokaryotes > Bacteria > Alphaproteobacteria > Granulibacter)
Projected from a reference pathway through KEGG orthologs, so not all of it need apply to this organism.
Class: Genetic Information Processing > Translation

Genes
  GbCGDNIH4_r054: 16S ribosomal RNA [K01977]
  GbCGDNIH4_r077: 16S ribosomal RNA [K01977]
  GbCGDNIH4_r078: 16S ribosomal RNA [K01977]
  GbCGDNIH4_r057: 23S ribosomal RNA [K01980]
  GbCGDNIH4_r070: 23S ribosomal RNA [K01980]
  GbCGDNIH4_r079: 23S ribosomal RNA [K01980]
  GbCGDNIH4_r059: 5S ribosomal RNA [K01985]
  GbCGDNIH4_r060: 5S ribosomal RNA [K01985]
  GbCGDNIH4_r061: 5S ribosomal RNA [K01985]
  GbCGDNIH4_2022: SSU ribosomal protein S1P [K02945]
  GbCGDNIH4_1279: SSU ribosomal protein S2P [K02967]
  GbCGDNIH4_0560: SSU ribosomal protein S3P [K02982]
  GbCGDNIH4_0528: SSU ribosomal protein S4P [K02986]
  GbCGDNIH4_0571: SSU ribosomal protein S5P [K02988]
  GbCGDNIH4_2214: SSU ribosomal protein S6P [K02990]
  GbCGDNIH4_0551: SSU ribosomal protein S7P [K02992]
  GbCGDNIH4_0568: SSU ribosomal protein S8P [K02994]
  GbCGDNIH4_0966: SSU ribosomal protein S9P [K02996]
  GbCGDNIH4_0553: SSU ribosomal protein S10P [K02946]
  GbCGDNIH4_0577: SSU ribosomal protein S11P [K02948]
  GbCGDNIH4_0550: SSU ribosomal protein S12P [K02950]
  GbCGDNIH4_0576: SSU ribosomal protein S13P [K02952]
  GbCGDNIH4_0567: SSU ribosomal protein S14P [K02954]
  GbCGDNIH4_2352: SSU ribosomal protein S15P [K02956]
  GbCGDNIH4_1685: SSU ribosomal protein S16P [K02959]
  GbCGDNIH4_0563: SSU ribosomal protein S17P [K02961]
  GbCGDNIH4_2215: SSU ribosomal protein S18P [K02963]
  GbCGDNIH4_0558: SSU ribosomal protein S19P [K02965]
  GbCGDNIH4_0160: SSU ribosomal protein S20P [K02968]
  GbCGDNIH4_0481: SSU ribosomal protein S21P [K02970]
  GbCGDNIH4_0544: LSU ribosomal protein L1P [K02863]
  GbCGDNIH4_0557: LSU ribosomal protein L2P [K02886]
  GbCGDNIH4_0554: LSU ribosomal protein L3P [K02906]
  GbCGDNIH4_0555: LSU ribosomal protein L1E (L4P) [K02926]
  GbCGDNIH4_0566: LSU ribosomal protein L5P [K02931]
  GbCGDNIH4_5024: LSU ribosomal protein L6P [K02933]
  GbCGDNIH4_2216: LSU ribosomal protein L9P [K02939]
  GbCGDNIH4_0545: LSU ribosomal protein L10P [K02864]
  GbCGDNIH4_0543: LSU ribosomal protein L11P [K02867]
  GbCGDNIH4_0546: LSU ribosomal protein L12P (L7/L12) [K02935]
  GbCGDNIH4_0965: LSU ribosomal protein L13P [K02871]
  GbCGDNIH4_0564: LSU ribosomal protein L14P [K02874]
  GbCGDNIH4_0573: LSU ribosomal protein L15P [K02876]
  GbCGDNIH4_0561: LSU ribosomal protein L16P [K02878]
  GbCGDNIH4_0579: LSU ribosomal protein L17P [K02879]
  GbCGDNIH4_0570: LSU ribosomal protein L18P [K02881]
  GbCGDNIH4_1682: LSU ribosomal protein L19P [K02884]
  GbCGDNIH4_1504: LSU ribosomal protein L20P [K02887]
  GbCGDNIH4_1703: LSU ribosomal protein L21P [K02888]
  GbCGDNIH4_0559: LSU ribosomal protein L22P [K02890]
  GbCGDNIH4_0556: LSU ribosomal protein L23P [K02892]
  GbCGDNIH4_0565: LSU ribosomal protein L24P [K02895]
  GbCGDNIH4_2316: LSU ribosomal protein L25P [K02897]
  GbCGDNIH4_1704: LSU ribosomal protein L27P [K02899]
  GbCGDNIH4_0614: LSU ribosomal protein L28P [K02902]
  GbCGDNIH4_0562: LSU ribosomal protein L29P [K02904]
  GbCGDNIH4_0572: LSU ribosomal protein L30P [K02907]
  GbCGDNIH4_1356: LSU ribosomal protein L31P [K02909]
  GbCGDNIH4_1012: LSU ribosomal protein L32P [K02911]
  GbCGDNIH4_0801: LSU ribosomal protein L33P [K02913]
  GbCGDNIH4_0723: LSU ribosomal protein L34P [K02914]
  GbCGDNIH4_1503: LSU ribosomal protein L35P [K02916]
  GbCGDNIH4_1232: LSU ribosomal protein L36P [K02919]
